Pathway: Riboflavin metabolism - Pontibacillus sp. ALD_SL1
KEGG pathway pona00740
Organism: Pontibacillus sp. ALD_SL1 (Prokaryotes > Bacteria > Bacilli > Pontibacillus)
Derived from the reference map by orthology, which does not show that the pathway is active here.
Only part of this genome's gene assignments is listed here.
Class: Metabolism > Metabolism of cofactors and vitamins

Reactions:
* 6,7-Dimethyl-8-(D-ribityl)lumazine => Riboflavin. 2 6,7-Dimethyl-8-(D-ribityl)lumazine <=> Riboflavin + 5-Amino-6-(1-D-ribitylamino)uracil (R00066, EC 2.5.1.9). Catalysed by riboflavin synthase: ribE (IMZ31_17990).
